tissueModel_scramble (opencobra/cobratoolbox): Triacylglycerol Synthesis
Organism: Homo sapiens
3 reactions and 10 genes.

1. Glycerol-3-phosphate acyltransferase (GPAM_hs)
   Rtotalcoa c + Glycerol 3-phosphate → Lysophosphatidic acid (homo sapiens) + Coenzyme A  (cytosol)
   Genes: GPAM

2. 1-acylglycerol-3-phosphate O-acyltransferase 1 (AGPAT1)
   Rtotal2coa c + Lysophosphatidic acid (homo sapiens) → Coenzyme A + Phosphatidic acid (homo sapiens)  (cytosol)
   Genes: (AGPAT2) or (GPAT4) or (AGPAT4) or (AGPAT3) or (AGPAT3) or (AGPAT5) or (AGPAT1)

3. Phosphatidic acid phosphatase (PPAP)
   H2O + Phosphatidic acid (homo sapiens) → Diacylglycerol (homo sapiens) + Phosphate  (cytosol)
   Genes: (PLPP2) or (PLPP1) or (PLPP3) or (PLPP1)

Genes: AGPAT2, GPAT4, AGPAT4, AGPAT3, AGPAT5, AGPAT1, GPAM, PLPP2, PLPP1, PLPP3